BiGGr 562_14013: Exchange and demand reactions
Organism: Escherichia coli (genome 562.14013)
337 reactions.

Boundary reactions, extracellular space, both ways: hydrogenphosphate; carbon dioxide; iron(3+); hydron; manganese(2+); iron(2+); D-glucopyranose; zinc(2+); magnesium(2+); cob(I)alamin(1-); calcium(2+); nickel(2+); copper(2+); selenate; cobalt(2+); water; molybdate; sulfate; ammonium; potassium(1+); sodium(1+); chloride; dioxygen; tungstate; selenite(2-).

Boundary reactions, extracellular space, leaves the system: L-methionine; L-methionine (S)-S-oxide; N-acetyl-D-glucosamine; cellobiose; (R)-carnitine; hypoxanthine; L-isoleucine zwitterion; choline; (S)-lactate; L-leucine zwitterion; D-gluconate; nitrate; L-ornithinium(1+); L-glutamine; L-proline; glycerol; D-mannopyranose; adenine; gamma-aminobutyric acid; acetate; 2-oxoglutarate(2-); L-alanine; L-argininium(1+); L-aspartate(1-); pyruvate; succinate(2-); thymidine; D-ribofuranose; L-tyrosine; cytidine; 2'-deoxycytidine; fumarate(2-); D-glucitol; L-glutamate(1-); guanine; biotinate; 1,4-butanediammonium; spermidine(3+); thymine; xanthosine; 1-(5-hydroxy-2-oxo-2,3-dihydroimidazol-4-yl)urea; uracil; L-valine zwitterion; 7H-xanthine; 2'-deoxyguanosine; aldehydo-L-arabinose; beta-D-fructofuranose; alpha-D-galactose; D-xylopyranose; 2'-deoxyuridine; formate; glycine; dihydrogen; L-lysinium(1+); L-serine; thiamine(1+); L-tryptophan zwitterion; 2'-deoxyinosine; FMN; glutathione disulfide(2-); trimethylamine N-oxide; acetaldehyde; melibiose; sucrose; alpha,alpha-trehalose; palmitoleate; (R)-lactate; myristoleate; hydrogen sulfide; glutathionate(1-); meso-2,6-diaminopimelic acid dizwitterion; N-acetyl-beta-neuraminate; adenosine 5'-monophosphate(2-); dihydroxyacetone; alpha-L-fucose; D-Methionine; L-tartrate(2-); taurine; Maltopentaose; D-glyceraldehyde; D-glucopyranuronate; NMN(-); carbamimidic acid; beta-D-fructofuranose 6-phosphate(2-); L-rhamnopyranose; tetradecanoate; glycolate; D-glucopyranose 6-phosphate(2-); 2-dehydro-3-deoxy-D-gluconate; S-methyl-L-methionine; galactarate(2-); L-idonate; 3H-indole; trans-3-coumarate; acetoacetate; N-acetyl-D-mannosamine; aldehydo-D-galacturonate; adenosine; inosine; sn-glycerol 3-phosphate(2-); butyrate; lactose; octadecanoate; nicotinate; 2'-deoxyadenosine; D-serine; alpha-D-glucosamine 6-phosphate(1-); cadaverine(2+); oleate; cyanate; D-galactonate; glycine betaine; sulfite; L-ascorbic acid; beta-alanine; agmatinium(2+); myo-inositol hexakisphosphate(12-); hydrogenphosphite; hexanoate; L-lyxopyranose; N-Acetylmuramate; decanoate; aldehydo-D-allose; octanoate; 4-(trimethylammonio)butanoate; L-xylulose; GDP(3-); GTP(4-); trimethylammonium; D-fructofuranuronate; Maltotriose; cobinamide; Aerobactin; Coprogen; methane; cobamamide; propionate; nitric oxide; Flavin adenine dinucleotide oxidized; methanol; Fe(III)dicitrate; Fe(III)hydroxamate; Ferrichrome; Fe-enterobactin; Generic ferrioxamine-Fe-III; 3'-AMP(2-); guanosine 3'-monophosphate(2-); 3'-UMP(2-); D-glycerate; (enterobacterial common antigen)x4 core oligosaccharide lipid A.

Boundary reactions, extracellular space, leaves the system: (R)-malate(2-); mercury(2+); ferroheme b(2-); methanesulfonate; 2',3'-cyclic AMP(1-); 2',3'-cyclic GMP(1-); 2',3'-cyclic UMP(1-); sulfonatoacetate; butane-1-sulfonate; ethanesulfonate; tyraminium; IMP(2-); Fe(III)hydoxamate, unloaded; 2,3-diaminopropionate; cadmium(2+); enterobactin; Ferrichrome minus Fe(III); L-cysteinylglycine zwitterion; N,N'-diacetylchitobiose; guanosine 5'-monophosphate(2-); hydrogen peroxide; uridine 5'-monophosphate(2-); pyridoxaminium(1+); fructosyllysine(1+); Phosphoethanolamine KDO(2)-lipid (A); Hepta-acylated core oligosaccharide lipid A (E. coli); ethanolaminium(1+); hexadecanoate; D-glucarate(2-); D-alanine; D-mannitol; maltose; (R)-pantothenate; L-asparagine; citrate(3-); (S)-malate(2-); nitrite; 2-ammonio-2-deoxy-D-glucopyranose; myo-inositol; L-phenylalanine zwitterion; L-threonine zwitterion; uridine; dodecanoate; D-ribofuranose 5-phosphate(2-); glycerol 2-phosphate(2-); Hepta-acylated KDO(2)-lipid (A); cytidine 5'-monophosphate(2-); Maltohexaose; cytosine; ethanol; glycerophosphatidylethanolamine; phenylacetaldehyde; L-histidine zwitterion; dimethyl sulfoxide; (S)-propane-1,2-diol; 3-phenylpropionate; N-acetyl-alpha-D-glucosamine 1-phosphate(2-); galactitol; 1-phosphonato-alpha-D-glucuronate(3-); O-phosphonato-L-threonine(2-); formaldehyde; pyridoxine; N-acetyl-alpha-D-galactosamine; sulfur dioxide; dimethyl sulfide; N-acetyl-alpha-D-galactosamine 1-phosphate(2-); hydrogen cyanide; O(4)-phosphonatotyrosine(2-); UDP-N-acetyl-alpha-D-glucosamine(2-); UDP-N-acetyl-alpha-D-galactosamine(2-); UDP-alpha-D-glucose(2-); UDP-alpha-D-galactose(2-); UDP-alpha-D-glucuronate(3-); 1,4-alpha-D-glucan; O-phosphonato-L-serine(2-); 5'-xanthylate(2-); 2'-deoxyadenosine 5'-monophosphate(2-); 2'-deoxyinosine 5'-phosphate(2-); isethionate; arsenite(3-); thiocyanate; Ferric 2,3-dihydroxybenzoylserine; Ferroxamine minus Fe(3); choline alfoscerate; sn-glycero-3-phosphoglycerol(1-); 1-(sn-glycero-3-O-phosphonato)-1D-myo-inositol; sn-glycero-3-phosphoserine(1-); 2-phenylethanaminium; 3,4-dihydroxyphenylacetaldehyde; L-cysteine zwitterion; guanosine; orotate; 2-(alpha-D-mannosyl)-D-glycerate; L-methionine (R)-S-oxide; 2'-deoxyguanosine 5'-monophosphate(2-); (4-hydroxyphenyl)acetaldehyde; 3-(3-hydroxyphenyl)propanoate; alpha-D-mannose 6-phosphate(2-); Thiosulfate; dinitrogen oxide; Maltotetraose; D-alanyl-D-alanine zwitterion; dTMP(2-); (R)-lipoic acid; pyridoxal; D-glucopyranose 1-phosphate(2-); L-prolinylglycine zwitterion; beta-D-galactose; dUMP(2-); (R)-propane-1,2-diol; superoxide; alpha-D-galactose 1-phosphate(2-); 2'-deoxycytosine 5'-monophosphate(2-); 2',3'-cyclic CMP(1-); 3'-CMP(2-); 7H-purine-2,6,8-triol; shikimate; Coprogen unloaded (no Fe(III)); silver(1+); D-cysteine zwitterion; O-acetyl-L-serine; copper(1+); aerobactinate(3-); dopaminium(1+); D-tartrate(2-); L-galactonate; L-homoserine; (S)-carnitine; L-alanine-D-glutamate-meso-2,6-diaminoheptanedioate-D-alanine; 5-dehydro-D-gluconate; L-alanine-D-glutamate-meso-2,6-diaminoheptanedioate; psicosyllysine(1+); N-Acetyl-D-glucosamine(anhydrous)N-Acetylmuramic acid; propanal; L-alanyl-D-glutamate(1-); S-methyl-5-thio-D-ribofuranose; L-alanyl-L-glutamate(1-); tetracycline zwitterion; minocycline zwitterion; hydroquinone O-beta-D-glucopyranoside; D-xylonate; (2R,4S)-2-methyltetrahydrofuran-2,3,3,4-tetrol; doxorubicin; 3-sulfopropanediol(1-); caesium(1+); Fusidic acid; methylphosphonate(1-); chloramphenicol; novobiocin; 2-deoxy-D-glucopyranose.

Boundary reactions, extracellular space, leaves the system: 6-sulfo-alpha-D-quinovose(1-); N-(4-aminobenzoyl)-L-glutamate; rifampicin; 1-O-methyl-Beta-D-glucuronate; (-)-quinic acid; 3-hydroxypropionate.

Boundary reactions, cytosol, leaves the system: S-adenosyl-4-methylthio-2-oxobutanoate; 5-deoxy-D-ribose; oxamate; ammonioacetaldehyde; p-cresol; (2R,4S)-2-methyltetrahydrofuran-2,3,3,4-tetrol.